One subsystem of AGORA 1.03 Aeromonas hydrophila subsp. hydrophila ATCC 7966, a genome-scale metabolic model of Aeromonas hydrophila subsp. hydrophila ATCC 7966: 18 reactions and 18 genes.

1. ATP phosphoribosyltransferase, EC 2.4.2.17
   ATP + 5-Phospho-alpha-D-ribose 1-diphosphate → Diphosphate + 1-(5-Phosphoribosyl)-ATP  (cytosol)
   Genes: 380703.5.peg.2086 or 380703.5.peg.2091

2. phosphoribosyl-ATP pyrophosphatase, EC 3.6.1.31
   Water + 1-(5-Phosphoribosyl)-ATP → proton + Diphosphate + 1-(5-Phosphoribosyl)-AMP  (cytosol)
   Genes: g.26547.CDS.2491 and g.26547.CDS.2491

3. phosphoribosyl-AMP cyclohydrolase, EC 3.5.4.19
   Water + 1-(5-Phosphoribosyl)-AMP → 1-(5-Phosphoribosyl)-5-[(5-phosphoribosylamino)methylideneamino]imidazole-4-carboxamide  (cytosol)
   Genes: g.26547.CDS.2491 and g.26547.CDS.2491

4. 1-(5-phosphoribosyl)-5-[(5-phosphoribosylamino)methylideneamino)imidazole-4-carboxamide isomerase, EC 5.3.1.16
   1-(5-Phosphoribosyl)-5-[(5-phosphoribosylamino)methylideneamino]imidazole-4-carboxamide ⇌ 5-[(5-phospho-1-deoxyribulos-1-ylamino)methylideneamino]-1-(5-phosphoribosyl)imidazole-4-carboxamide  (cytosol)
   Genes: g.26547.CDS.2424

5. Imidazole-glycerol-3-phosphate synthase, EC 2.4.2.-, 4.1.3.-, 4.3.2.
   L-glutamine + 5-[(5-phospho-1-deoxyribulos-1-ylamino)methylideneamino]-1-(5-phosphoribosyl)imidazole-4-carboxamide → 5-Amino-1-(5-Phospho-D-ribosyl)imidazole-4-carboxamide + D-erythro-1-(Imidazol-4-yl)glycerol 3-phosphate + L-glutamate(1-) + proton  (cytosol)
   Genes: 380703.5.peg.2087

6. imidazoleglycerol-phosphate dehydratase, EC 4.2.1.19
   D-erythro-1-(Imidazol-4-yl)glycerol 3-phosphate → Water + 3-(Imidazol-4-yl)-2-oxopropyl phosphate  (cytosol)
   Genes: 380703.5.peg.2088

7. Histidinol-phosphate aminotransferase (EC 2.6.1.9)
   2-Oxoglutarate + L-Histidinol phosphate ⇌ L-glutamate(1-) + 3-(Imidazol-4-yl)-2-oxopropyl phosphate  (cytosol)
   Genes: 380703.5.peg.2089

8. histidinol-phosphatase, EC 3.1.3.15
   Water + L-Histidinol phosphate → L-Histidinol + hydrogenphosphate  (cytosol)
   Genes: 380703.5.peg.2088

9. histidinol dehydrogenase, EC 1.1.1.23
   Water + L-Histidinol + 2 Nicotinamide adenine dinucleotide → 3 proton + L-histidine + 2 Nicotinamide adenine dinucleotide - reduced  (cytosol)
   Genes: 380703.5.peg.2081 or 380703.5.peg.2090

10. Histidase
   L-histidine → Ammonium + Urocanate  (cytosol)
   Genes: g.26547.CDS.822

11. Urocanase, EC 4.2.1.49
   Water + Urocanate → 4-Imidazolone-5-propanoate  (cytosol)
   Genes: g.26547.CDS.713

12. Imidazolonepropionase, EC 3.5.2, 3.5.2.7
   4-Imidazolone-5-propanoate + Water → N-Formimidoyl-L-glutamate + proton  (cytosol)
   Genes: g.26547.CDS.346

13. formimidoylglutamase, EC 3.5.3.8
   N-Formimidoyl-L-glutamate + Water + proton → Formamide + L-glutamate(1-)  (cytosol)
   Genes: g.26547.CDS.479 or g.26547.CDS.462

14. Glutamate Formimidoyltransferase, EC 2.1.2.5, 4.3.1.4
   N-Formimidoyl-L-glutamate + proton + 5,6,7,8-Tetrahydrofolate → 5-Formiminotetrahydrofolate + L-glutamate(1-)  (cytosol)

15. Histidine Decarboxylase, EC 4.1.1.22, 4.1.1.28
   proton + L-histidine → carbon dioxide + histamium  (cytosol)
   Genes: g.26547.CDS.472

16. L-histidinol:NAD+ oxidoreductase
   L-Histidinol + Nicotinamide adenine dinucleotide ⇌ proton + L-Histidinal + Nicotinamide adenine dinucleotide - reduced  (cytosol)
   Genes: g.26547.CDS.2245 or g.26547.CDS.2245

17. L-histidinal:NAD+ oxidoreductase
   Water + L-Histidinal + Nicotinamide adenine dinucleotide → 2 proton + L-histidine + Nicotinamide adenine dinucleotide - reduced  (cytosol)
   Genes: g.26547.CDS.2245 or g.26547.CDS.2245

18. Imidazole Acetaldeyde Dehydrogenase, EC 1.2.1.3
   Water + imidazole-4-acetaldehyde + Nicotinamide adenine dinucleotide → 2 proton + imidazol-4-ylacetate + Nicotinamide adenine dinucleotide - reduced  (cytosol)
   Genes: g.26547.CDS.114 or g.26547.CDS.1107

Genes: 380703.5.peg.2086, 380703.5.peg.2091, g.26547.CDS.479, g.26547.CDS.462, g.26547.CDS.822, g.26547.CDS.472, 380703.5.peg.2081, 380703.5.peg.2090, g.26547.CDS.2245, 380703.5.peg.2088, 380703.5.peg.2089, 380703.5.peg.2087, g.26547.CDS.114, g.26547.CDS.1107, g.26547.CDS.346, g.26547.CDS.2491, g.26547.CDS.2424, g.26547.CDS.713

Subsystem: Histidine metabolism